One subsystem of Path2Models BMID000000142701, a genome-scale metabolic model of Listeria monocytogenes SLCC2376: 2 reactions and 2 genes.
The model assigns no subsystems; reactions are grouped by the KEGG pathway of their KEGG reaction, so a group may be only a fragment of its pathway. Arrows are two-way because the pipeline did not curate directions.

1. Acetyl-CoA:acetyl-CoA C-acetyltransferase, EC 2.3.1.16, 2.3.1.9
   CoA + acetoacetyl-CoA(4-) <=> 2 acetyl-CoA(4-)  (intracellular)
   Genes: LMOSLCC2376_1370

2. D-Lysine:2-oxocarboxylate aminotransferase, EC 2.6.1.21
   a 2-oxocarboxylate + D-lysinium(1+) <=> a D-amino acid + 6-amino-2-oxohexanoic acid zwitterion  (intracellular)
   Genes: LMOSLCC2376_1577

Genes: LMOSLCC2376_1370, LMOSLCC2376_1577

Subsystem: Lysine degradation